Methane metabolism in Hahella chejuensis KCTC 2396
Subsystem of KBase model GCF_000012985.1, a genome-scale metabolic model of Hahella chejuensis KCTC 2396. It holds 3 reactions and 3 genes.
The model file names no subsystems; reactions are grouped by the subsystem or pathway that their identifiers have in BiGG, VMH, KEGG or MetaCyc, so a group may be only a fragment of its pathway.

1. ATP:D-fructose-6-phosphate 1-phosphotransferase (rxn00545_c0), EC 2.7.1.11
   ATP + D-fructose-6-phosphate <=> ADP + H+ + D-fructose-1,6-bisphosphate  (cytosol)
   Genes: HCH_RS26000
   KEGG R00756

2. D-Fructose-1,6-bisphosphate 1-phosphohydrolase (rxn00549_c0), EC 3.1.3.11
   H2O + D-fructose-1,6-bisphosphate => Phosphate + D-fructose-6-phosphate  (cytosol)
   Genes: HCH_RS29095
   KEGG R00762

3. D-fructose-1,6-bisphosphate D-glyceraldehyde-3-phosphate-lyase (glycerone-phosphate-forming) (rxn00786_c0), EC 4.1.2.13
   D-fructose-1,6-bisphosphate <=> Glycerone-phosphate + Glyceraldehyde3-phosphate  (cytosol)
   Genes: HCH_RS06950
   KEGG R01068

Genes: HCH_RS26000, HCH_RS29095, HCH_RS06950